Lactobacillus casei W56 (Tjmoutinho/Lactobacillus): Glycolysis / Gluconeogenesis
Organism: Lacticaseibacillus casei W56
23 reactions and 36 genes.
The model file names no subsystems; reactions are grouped by the subsystem or pathway that their identifiers have in BiGG, VMH, KEGG or MetaCyc, so a group may be only a fragment of its pathway.

- ATP + Oxaloacetate -> ADP + CO2 + Phosphoenolpyruvate in the cytosol. ATP:oxaloacetate carboxy-lyase (transphosphorylating;phosphoenolpyruvate-forming) (EC 4.1.1.49), encoded by 1215914_._3_._peg_._2085.
- Oxaloacetate + ITP <-> CO2 + Phosphoenolpyruvate + IDP in the cytosol. ITP:oxaloacetate carboxy-lyase (adding ITP; phosphoenolpyruvate-forming) (EC 4.1.1.32), encoded by 1215914_._3_._peg_._1882 or 1215914_._3_._peg_._1883.
- ATP + Pyruvate <-> ADP + Phosphoenolpyruvate + H+ in the cytosol. ATP:pyruvate 2-O-phosphotransferase (EC 2.7.1.40), encoded by 1215914_._3_._peg_._1607.
- 2-Phospho-D-glycerate <-> H2O + Phosphoenolpyruvate in the cytosol. 2-phospho-D-glycerate hydro-lyase (phosphoenolpyruvate-forming) (EC 4.2.1.11), encoded by 1215914_._3_._peg_._1133 or 1215914_._3_._peg_._2690.
- H2O + Salicin-6P -> beta-D-Glucose 6-phosphate + Saligenin in the cytosol. Salicin 6-phosphate glucohydrolase (EC 3.2.1.86), encoded by (1215914_._3_._peg_._1278 or 1215914_._3_._peg_._2043 or 1215914_._3_._peg_._2432 or 1215914_._3_._peg_._2911 or 1215914_._3_._peg_._526) or (1215914_._3_._peg_._1278 or 1215914_._3_._peg_._2043 or 1215914_._3_._peg_._2432 or 1215914_._3_._peg_._2911 or 1215914_._3_._peg_._526).
- beta-D-Glucose 6-phosphate <-> D-fructose-6-phosphate in the cytosol. beta-D-Glucose 6-phosphate ketol-isomerase (EC 5.3.1.9), encoded by 1215914_._3_._peg_._1302 or 1215914_._3_._peg_._1358.
- ATP + beta-D-Glucose <-> ADP + H+ + beta-D-Glucose 6-phosphate in the cytosol. ATP:beta-D-glucose 6-phosphotransferase (EC 2.7.1.1, 2.7.1.2), encoded by 1215914_._3_._peg_._1917.
- D-glucose-6-phosphate <-> beta-D-Glucose 6-phosphate in the cytosol. alpha-D-Glucose 6-phosphate ketol-isomerase (EC 5.1.3.15, 5.3.1.9), encoded by 1215914_._3_._peg_._1302 or 1215914_._3_._peg_._1358.
- NAD + Phosphate + Glyceraldehyde3-phosphate <-> NADH + H+ + 1,3-Bisphospho-D-glycerate in the cytosol. D-Glyceraldehyde-3-phosphate:NAD+ oxidoreductase(phosphorylating) (EC 1.2.1.12, 1.2.1.59), encoded by 1215914_._3_._peg_._1130 or 1215914_._3_._peg_._1641.
- ATP + 3-Phosphoglycerate <-> ADP + 1,3-Bisphospho-D-glycerate in the cytosol. ATP:3-phospho-D-glycerate 1-phosphotransferase (EC 2.7.2.3), encoded by 1215914_._3_._peg_._1131.
- H+ + 1,3-Bisphospho-D-glycerate <-> DPG in the cytosol. 3-phospho-D-glycerate 1,2-phosphomutase (EC 5.4.2.1, 5.4.2.4), encoded by 1215914_._3_._peg_._1065.
- Oxaloacetate + GTP -> CO2 + GDP + Phosphoenolpyruvate in the cytosol. GTP:oxaloacetate carboxy-lyase (adding GTP;phosphoenolpyruvate-forming) (EC 4.1.1.32), encoded by 1215914_._3_._peg_._1882 or 1215914_._3_._peg_._1883.
- NAD + L-Lactate <-> NADH + Pyruvate + H+ in the cytosol. (S)-Lactate:NAD+ oxidoreductase (EC 1.1.1.27), encoded by (1215914_._3_._peg_._1560 or 1215914_._3_._peg_._2782 or 1215914_._3_._peg_._2843 or 1215914_._3_._peg_._705) or (1215914_._3_._peg_._1560 or 1215914_._3_._peg_._2782 or 1215914_._3_._peg_._2843 or 1215914_._3_._peg_._705).
- Pyruvate + TPP + H+ -> CO2 + 2-Hydroxyethyl-ThPP in the cytosol. pyruvate:thiamin diphosphate acetaldehydetransferase (decarboxylating) (EC 1.2.4.1, 2.2.1.6, 4.1.1.1), encoded by 1215914_._3_._peg_._2103 or (1215914_._3_._peg_._1556 and 1215914_._3_._peg_._1557).
- Lipoamide + 2-Hydroxyethyl-ThPP <-> TPP + S-Acetyldihydrolipoamide in the cytosol. 2-(alpha-Hydroxyethyl)thiamine diphosphate:lipoamide (EC 1.2.4.1), encoded by 1215914_._3_._peg_._1556 and 1215914_._3_._peg_._1557.
- Acetyl-CoA + Dihydrolipoamide <-> CoA + S-Acetyldihydrolipoamide in the cytosol. acetyl-CoA:enzyme N6-(dihydrolipoyl)lysine S-acetyltransferase (EC 2.3.1.12), encoded by 1215914_._3_._peg_._1558.
- Glyceraldehyde3-phosphate <-> Glycerone-phosphate in the cytosol. D-glyceraldehyde-3-phosphate aldose-ketose-isomerase (EC 5.3.1.1), encoded by 1215914_._3_._peg_._1132.
- 2 H+ + 2 Glucose-1-phosphate <-> D-Glucose + alpha-D-glucose-1,6-biphosphate in the cytosol. D-Glucose-1-phosphate:D-glucose-1-phosphate 6-phosphotransferase (EC 2.7.1.41), encoded by 1215914_._3_._peg_._2943 or 1215914_._3_._peg_._2944.
- D-Glucose <-> beta-D-Glucose in the cytosol. D-glucose 1-epimerase (EC 5.1.3.3), encoded by 1215914_._3_._peg_._2056 or 1215914_._3_._peg_._750.
- H2O + Arbutin-6P -> Quinol + beta-D-Glucose 6-phosphate in the cytosol. Arbutin 6-phosphate glucohydrolase (EC 3.2.1.86), encoded by (1215914_._3_._peg_._1278 or 1215914_._3_._peg_._2043 or 1215914_._3_._peg_._2432 or 1215914_._3_._peg_._2911 or 1215914_._3_._peg_._526) or (1215914_._3_._peg_._1278 or 1215914_._3_._peg_._2043 or 1215914_._3_._peg_._2432 or 1215914_._3_._peg_._2911 or 1215914_._3_._peg_._526).
- 2-Phospho-D-glycerate <-> 3-Phosphoglycerate in the cytosol. 2-Phospho-D-glycerate 2,3-phosphomutase (EC 5.4.2.1, 5.4.2.11, 5.4.2.12), encoded by 1215914_._3_._peg_._2378 or 1215914_._3_._peg_._2592.
- NAD + Ethanol <-> NADH + H+ + Acetaldehyde in the cytosol. Ethanol:NAD+ oxidoreductase (EC 1.1.1.1, 1.1.1.71), encoded by (1215914_._3_._peg_._2471 or 1215914_._3_._peg_._863) or (1215914_._3_._peg_._2471 or 1215914_._3_._peg_._863).
- Glucose-1-phosphate <-> D-glucose-6-phosphate in the cytosol. alpha-D-Glucose 1-phosphate 1,6-phosphomutase (EC 5.4.2.2, 5.4.2.5), encoded by 1215914_._3_._peg_._1147.